One subsystem of AGORA2 Staphylococcus caprae C87, a genome-scale metabolic model of Staphylococcus caprae C87, version 2.01: 12 reactions and 9 genes.

reaction | equation | compartment | EC | gene rule | PMID
NAD Kinase | ATP + Nicotinamide adenine dinucleotide => ADP + proton + Nicotinamide adenine dinucleotide phosphate | cytosol | 2.7.1.23 | g.1456.peg.1983 | -
NAD kinase (dTTP) | dTTP + Nicotinamide adenine dinucleotide => dTDP + proton + Nicotinamide adenine dinucleotide phosphate | cytosol | 2.7.1.23 | g.1456.peg.1983 | -
nicotinamide-nucleotide adenylyltransferase | ATP + proton + NMN => Nicotinamide adenine dinucleotide + Diphosphate | cytosol | 2.7.7.1, 2.7.7.18 | g.1456.peg.726 | -
NMN phosphatase | ADP + proton + NMN => ATP + N-Ribosylnicotinamide | cytosol | 3.1.3.2 | g.1456.peg.2023 | -
Purine-Nucleoside Phosphorylase | hydrogenphosphate + N-Ribosylnicotinamide <=> proton + Nicotinamide + alpha-D-Ribose 1-phosphate | cytosol | 2.4.2.-, 2.4.2.1 | g.1456.peg.269 | -
nicotinamidase | Water + Nicotinamide => Nicotinate + Ammonium | cytosol | 3.5.1.19 | g.1456.peg.829 | -
NAPRTase | proton + Nicotinate + 5-Phospho-alpha-D-ribose 1-diphosphate => Nicotinate D-ribonucleotide + Diphosphate | cytosol | 2.4.2.11 | g.1456.peg.312 | -
Nicotinate-Nucleotide Adenylyltransferase | ATP + proton + Nicotinate D-ribonucleotide => Deamino-NAD+ + Diphosphate | cytosol | 2.7.7.1, 2.7.7.18 | 435838.3.1069.peg | -
NAD synthase (nh3) | ATP + Deamino-NAD+ + Ammonium => AMP + proton + Nicotinamide adenine dinucleotide + Diphosphate | cytosol | 6.3.1.5, 6.3.5.1 | 435838.3.1383.peg | -
Nicotinate-nucleotide dimethylbenzimidazole phosphoribosyltransferase | 5,6-Dimethylbenzimidazole + Nicotinate D-ribonucleotide => N1-(5-Phospho-alpha-D-ribosyl)-5,6-dimethylbenzimidazole + proton + Nicotinate | cytosol | 2.4.2.21 | - | -
nucleotide phosphatase | proton + Nicotinate + alpha-D-Ribose 1-phosphate <=> Nicotinate D-ribonucleoside + hydrogenphosphate | cytosol | 2.4.2.1 | g.1456.peg.269 | -
Nicotinate D-Ribonucleotide Phosphohydrolase | Water + Nicotinate D-ribonucleotide => Nicotinate D-ribonucleoside + hydrogenphosphate | cytosol | 3.1.3.-, 3.1.3.5 | g.1456.peg.2194 | -

Genes: g.1456.peg.1983, 435838.3.1383.peg, g.1456.peg.312, g.1456.peg.726, g.1456.peg.2023, g.1456.peg.829, 435838.3.1069.peg, g.1456.peg.269, g.1456.peg.2194

Subsystem: NAD metabolism